Transport, extracellular in Streptococcus agalactiae CCUG 30636 (part 1 of 3)
Subsystem of AGORA2 Streptococcus agalactiae CCUG 30636, a genome-scale metabolic model of Streptococcus agalactiae CCUG 30636, version 2.01. It holds 474 reactions and 126 genes.

1. Transport of D-Glucuronate (in),1-hydroxy S-ibuprofen-glucuronide
   1-hydroxy S-ibuprofen-glucuronide [extracellular space] => 1-hydroxy S-ibuprofen-glucuronide [cytosol]
   Genes: 1105257.3.1393_58.peg

2. beta-glucuronidase reaction product export,1-hydroxy S-ibuprofen
   1-hydroxy S-ibuprofen [cytosol] => 1-hydroxy S-ibuprofen [extracellular space]

3. transport of D-Glucuronate 1-OH-midazolam-glucuronide
   1-OH-midazolam-glucuronide [extracellular space] => 1-OH-midazolam-glucuronide [cytosol]
   Genes: 1105257.3.1393_58.peg

4. beta-glucuronidase reaction product export 1-OH-midazolam
   1-OH-midazolam [cytosol] => 1-OH-midazolam [extracellular space]

5. transport of D-Glucuronate 2-hydroxy-atorvastatin-acyl-glucuronide
   2-hydroxy-atorvastatin-acyl-glucuronide [extracellular space] => 2-hydroxy-atorvastatin-acyl-glucuronide [cytosol]
   Genes: 1105257.3.1393_58.peg

6. beta-glucuronidase reaction product export 2-hydroxy-atorvastatin-acid / ortho-hydroxy-atorvastatin acid
   2-hydroxy-atorvastatin-acid / ortho-hydroxy-atorvastatin acid [cytosol] => 2-hydroxy-atorvastatin-acid / ortho-hydroxy-atorvastatin acid [extracellular space]

7. transport of D-Glucuronate 2-hydroxy-atorvastatin-lactone-glucuronide
   2-hydroxy-atorvastatin-lactone-glucuronide [extracellular space] => 2-hydroxy-atorvastatin-lactone-glucuronide [cytosol]
   Genes: 1105257.3.1393_58.peg

8. beta-glucuronidase reaction product export 2-hydroxy-atorvastatin-lactone / ortho-hydroxy-atorvastatin lactone
   2-hydroxy-atorvastatin-lactone / ortho-hydroxy-atorvastatin lactone [cytosol] => 2-hydroxy-atorvastatin-lactone / ortho-hydroxy-atorvastatin lactone [extracellular space]

9. Transport of D-Glucuronate (in),2-hydroxy S-ibuprofen-glucuronide
   2-hydroxy S-ibuprofen-glucuronide [extracellular space] => 2-hydroxy S-ibuprofen-glucuronide [cytosol]
   Genes: 1105257.3.1393_58.peg

10. beta-glucuronidase reaction product export,2-hydroxy-S-ibuprofen
   2-hydroxy-S-ibuprofen [cytosol] => 2-hydroxy-S-ibuprofen [extracellular space]

11. transport of D-Glucuronate 2-Hydroxy Carbamazepine Glucuronide
   2-Hydroxy Carbamazepine Glucuronide [extracellular space] => 2-Hydroxy Carbamazepine Glucuronide [cytosol]
   Genes: 1105257.3.1393_58.peg

12. beta-glucuronidase reaction product export 2-Hydroxycarbamazepine
   2-Hydroxycarbamazepine [cytosol] => 2-Hydroxycarbamazepine [extracellular space]

13. transport of D-Glucuronate 2-Hydroxymetronidazole Glucuronide
   2-Hydroxymetronidazole Glucuronide [extracellular space] => 2-Hydroxymetronidazole Glucuronide [cytosol]
   Genes: 1105257.3.1393_58.peg

14. beta-glucuronidase reaction product export 2-Hydroxymetronidazole
   2-Hydroxymetronidazole [cytosol] => 2-Hydroxymetronidazole [extracellular space]

15. Transport of D-Glucuronate (in),3-hydroxy S-ibuprofen-glucuronide
   3-hydroxy S-ibuprofen-glucuronide [extracellular space] => 3-hydroxy S-ibuprofen-glucuronide [cytosol]
   Genes: 1105257.3.1393_58.peg

16. beta-glucuronidase reaction product export,3-hydroxy S-ibuprofen
   3-hydroxy S-ibuprofen [cytosol] => 3-hydroxy S-ibuprofen [extracellular space]

17. beta-glucuronidase reaction product export 3-methoxy-acetaminophen
   3-methoxy-acetaminophen [cytosol] => 3-methoxy-acetaminophen [extracellular space]

18. transport of D-Glucuronate 3-Hydroxy Carbamazepine Glucuronide
   3-Hydroxy Carbamazepine Glucuronide [extracellular space] => 3-Hydroxy Carbamazepine Glucuronide [cytosol]
   Genes: 1105257.3.1393_58.peg

19. beta-glucuronidase reaction product export 3-Hydroxycarbamazepine
   3-Hydroxycarbamazepine [cytosol] => 3-Hydroxycarbamazepine [extracellular space]

20. transport of D-Glucuronate 3-Hydroxydesloratadine Glucuronide
   3-Hydroxydesloratadine Glucuronide [extracellular space] => 3-Hydroxydesloratadine Glucuronide [cytosol]
   Genes: 1105257.3.1393_58.peg

21. beta-glucuronidase reaction product export 3-Hydroxydesloratadine
   3-Hydroxydesloratadine [cytosol] => 3-Hydroxydesloratadine [extracellular space]

22. transport of D-Glucuronate 3-Hydroxy N-Desethylamiodarone Glucuronide (3-Hydroxy_MDEA_Glc) (M15)
   3-Hydroxy N-Desethylamiodarone Glucuronide (3-Hydroxy_MDEA_Glc) (M15) [extracellular space] => 3-Hydroxy N-Desethylamiodarone Glucuronide (3-Hydroxy_MDEA_Glc) (M15) [cytosol]
   Genes: 1105257.3.1393_58.peg

23. beta-glucuronidase reaction product export 3-Hydroxy N-Desethylamiodarone (3-Hydroxy_MDEA) (M8)
   3-Hydroxy N-Desethylamiodarone (3-Hydroxy_MDEA) (M8) [cytosol] => 3-Hydroxy N-Desethylamiodarone (3-Hydroxy_MDEA) (M8) [extracellular space]

24. transport of D-Glucuronate 3-Hydroxymorphinan O-Glucuronide
   3-Hydroxymorphinan O-Glucuronide [extracellular space] => 3-Hydroxymorphinan O-Glucuronide [cytosol]
   Genes: 1105257.3.1393_58.peg

25. beta-glucuronidase reaction product export 3-Hydroxymorphinan
   3-Hydroxymorphinan [cytosol] => 3-Hydroxymorphinan [extracellular space]

26. transport of D-Glucuronate 4-Dehydroxytempol 1-O-Glucuronide
   4-Dehydroxytempol 1-O-Glucuronide [extracellular space] => 4-Dehydroxytempol 1-O-Glucuronide [cytosol]
   Genes: 1105257.3.1393_58.peg

27. beta-glucuronidase reaction product export 4-Dehydroxytempol
   4-Dehydroxytempol [cytosol] => 4-Dehydroxytempol [extracellular space]

28. transport of D-Glucuronate 4-OH-midazolam-glucuronide
   4-OH-midazolam-glucuronide [extracellular space] => 4-OH-midazolam-glucuronide [cytosol]
   Genes: 1105257.3.1393_58.peg

29. beta-glucuronidase reaction product export 4-OH-midazolam
   4-OH-midazolam [cytosol] => 4-OH-midazolam [extracellular space]

30. transport of D-Glucuronate 4-Hydroxydiclofenac Glucuronide
   4-Hydroxydiclofenac Glucuronide [extracellular space] => 4-Hydroxydiclofenac Glucuronide [cytosol]
   Genes: 1105257.3.1393_58.peg

31. beta-glucuronidase reaction product export 4-Hydroxydiclofenac
   4-Hydroxydiclofenac [cytosol] => 4-Hydroxydiclofenac [extracellular space]

32. transport of D-Glucuronate 4-Hydroxybenzyl Ketoprofen Glucuronide
   4-Hydroxybenzyl Ketoprofen Glucuronide [extracellular space] => 4-Hydroxybenzyl Ketoprofen Glucuronide [cytosol]
   Genes: 1105257.3.1393_58.peg

33. beta-glucuronidase reaction product export 4-Hydroxybenzyl Ketoprofen
   4-Hydroxybenzyl Ketoprofen [cytosol] => 4-Hydroxybenzyl Ketoprofen [extracellular space]

34. transport of D-Glucuronate 4-Hydroxy Levamisole Glucuronide
   4-Hydroxy Levamisole Glucuronide [extracellular space] => 4-Hydroxy Levamisole Glucuronide [cytosol]
   Genes: 1105257.3.1393_58.peg

35. beta-glucuronidase reaction product export 4-Hydroxy Levamisole (M1)
   4-Hydroxy Levamisole (M1) [cytosol] => 4-Hydroxy Levamisole (M1) [extracellular space]

36. transport of D-Glucuronate 4-Hydroxymethamphetamine Glucuronide
   4-Hydroxymethamphetamine Glucuronide [extracellular space] => 4-Hydroxymethamphetamine Glucuronide [cytosol]
   Genes: 1105257.3.1393_58.peg

37. beta-glucuronidase reaction product export 4-Hydroxymethamphetamine
   4-Hydroxymethamphetamine [cytosol] => 4-Hydroxymethamphetamine [extracellular space]

38. transport of D-Glucuronate 4-Hydroxypropranolol Glucuronide
   4-Hydroxypropranolol Glucuronide [extracellular space] => 4-Hydroxypropranolol Glucuronide [cytosol]
   Genes: 1105257.3.1393_58.peg

39. beta-glucuronidase reaction product export 4-Hydroxypropanolol
   4-Hydroxypropanolol [cytosol] => 4-Hydroxypropanolol [extracellular space]

40. transport of D-Glucuronate 4-Hydroxy Triazolam Glucuronide
   4-Hydroxy Triazolam Glucuronide [extracellular space] => 4-Hydroxy Triazolam Glucuronide [cytosol]
   Genes: 1105257.3.1393_58.peg

41. beta-glucuronidase reaction product export 4-Hydroxytriazolam
   4-Hydroxytriazolam [cytosol] => 4-Hydroxytriazolam [extracellular space]

42. transport of D-Glucuronate 4-Hydroxyvoriconazole Glucuronide
   4-Hydroxyvoriconazole Glucuronide [extracellular space] => 4-Hydroxyvoriconazole Glucuronide [cytosol]
   Genes: 1105257.3.1393_58.peg

43. beta-glucuronidase reaction product export 4-Hydroxyvoriconazole
   4-Hydroxyvoriconazole [cytosol] => 4-Hydroxyvoriconazole [extracellular space]

44. transport of D-Glucuronate 5-hydroxy-fluvastatin-glucuronide
   5-hydroxy-fluvastatin-glucuronide [extracellular space] => 5-hydroxy-fluvastatin-glucuronide [cytosol]
   Genes: 1105257.3.1393_58.peg

45. beta-glucuronidase reaction product export 5-hydroxy-fluvastatin
   5-hydroxy-fluvastatin [cytosol] => 5-hydroxy-fluvastatin [extracellular space]

46. transport of D-Glucuronate 5-Hydroxy-Sulfapyridine-O-Glucuronide
   5-Hydroxy-Sulfapyridine-O-Glucuronide [extracellular space] => 5-Hydroxy-Sulfapyridine-O-Glucuronide [cytosol]
   Genes: 1105257.3.1393_58.peg

47. beta-glucuronidase reaction product export 5-Hydroxy-Sulfapyridine
   5-Hydroxy-Sulfapyridine [cytosol] => 5-Hydroxy-Sulfapyridine [extracellular space]

48. transport of D-Glucuronate 6-beta-OH-gliclazide-glucuronide
   6-beta-OH-gliclazide-glucuronide [extracellular space] => 6-beta-OH-gliclazide-glucuronide [cytosol]
   Genes: 1105257.3.1393_58.peg

49. beta-glucuronidase reaction product export 6-beta-OH-gliclazide
   6-beta-OH-gliclazide [cytosol] => 6-beta-OH-gliclazide [extracellular space]

50. transport of D-Glucuronate 6-hydroxy-fluvastatin-glucuronide
   6-hydroxy-fluvastatin-glucuronide [extracellular space] => 6-hydroxy-fluvastatin-glucuronide [cytosol]
   Genes: 1105257.3.1393_58.peg

51. beta-glucuronidase reaction product export 6-hydroxy-fluvastatin
   6-hydroxy-fluvastatin [cytosol] => 6-hydroxy-fluvastatin [extracellular space]

52. Transport of D-Glucuronate (in),7-beta-OH-gliclazide-glucuronide
   7-beta-OH-gliclazide-glucuronide [extracellular space] => 7-beta-OH-gliclazide-glucuronide [cytosol]
   Genes: 1105257.3.1393_58.peg

53. beta-glucuronidase reaction product export,7-beta-OH-gliclazide
   7-beta-OH-gliclazide [cytosol] => 7-beta-OH-gliclazide [extracellular space]

54. transport of D-Glucuronate 7-hydroxy-Efavirenz Glucuronide
   7-hydroxy-Efavirenz Glucuronide [extracellular space] => 7-hydroxy-Efavirenz Glucuronide [cytosol]
   Genes: 1105257.3.1393_58.peg

55. beta-glucuronidase reaction product export 7-hydroxy-Efavirenz
   7-hydroxy-Efavirenz [cytosol] => 7-hydroxy-Efavirenz [extracellular space]

56. transport of D-Glucuronate 8 14-Dihydroxyefavirenz Glucuronide
   8,14-Dihydroxyefavirenz Glucuronide [extracellular space] => 8,14-Dihydroxyefavirenz Glucuronide [cytosol]
   Genes: 1105257.3.1393_58.peg

57. beta-glucuronidase reaction product export 8 14-Dihydroxyefavirenz
   8,14-Dihydroxyefavirenz [cytosol] => 8,14-Dihydroxyefavirenz [extracellular space]

58. transport of D-Glucuronate 8-hydroxy-Efavirenz Glucuronide
   8-hydroxy-Efavirenz Glucuronide [extracellular space] => 8-hydroxy-Efavirenz Glucuronide [cytosol]
   Genes: 1105257.3.1393_58.peg

59. beta-glucuronidase reaction product export 8-hydroxy-Efavirenz
   8-hydroxy-Efavirenz [cytosol] => 8-hydroxy-Efavirenz [extracellular space]

60. Acetaldehyde Reversible Transport
   Acetaldehyde [extracellular space] <=> Acetaldehyde [cytosol]

61. N-acetylglucosamine transport via proton symport irreversible
   N-acetyl-D-glucosamine [extracellular space] + H+ [extracellular space] => N-acetyl-D-glucosamine [cytosol] + H+ [cytosol]

62. N-Acetyl-D-glucosamine transport via PEP:Pyr PTS, EC 2.7.1.69
   N-acetyl-D-glucosamine [extracellular space] + Phosphoenolpyruvate [cytosol] => N-acetyl-D-glucosamine 6-phosphate(2-) [cytosol] + Pyruvate [cytosol]
   Genes: unknown genes and SAG0057_RS113265

63. transport of D-Glucuronate Acetaminophen glucuronide
   Acetaminophen glucuronide [extracellular space] => Acetaminophen glucuronide [cytosol]
   Genes: 1105257.3.1393_58.peg

64. transport of D-Glucuronate Acetaminophen Glucuronide
   Acetaminophen Glucuronide [extracellular space] => Acetaminophen Glucuronide [cytosol]
   Genes: 1105257.3.1393_58.peg

65. beta-glucuronidase reaction product export Acetaminophen
   acetaminophen/ paracetamol [cytosol] => acetaminophen/ paracetamol [extracellular space]

66. N-acetylneuraminic acid uptake via ABC transporter
   N-acetylneuraminate [extracellular space] + ATP [cytosol] + H2O [cytosol] => N-acetylneuraminate [cytosol] + ADP [cytosol] + H+ [cytosol] + phosphate [cytosol]

67. R acetoin diffusion
   (R)-Acetoin [extracellular space] <=> (R)-Acetoin [cytosol]

68. transport of D-Glucuronate Acetyl 4-Aminobenzoylglycine Glucuronide
   Acetyl 4-Aminobenzoylglycine Glucuronide [extracellular space] => Acetyl 4-Aminobenzoylglycine Glucuronide [cytosol]
   Genes: 1105257.3.1393_58.peg

69. beta-glucuronidase reaction product export Acetyl 4-Aminobenzoylglycine
   Acetyl 4-Aminobenzoylglycine [cytosol] => Acetyl 4-Aminobenzoylglycine [extracellular space]

70. acetate transporter
   Acetate [extracellular space] <=> Acetate [cytosol]

71. Adenosylcobalamin transport via ABC system
   Adenosylcobalamin [extracellular space] + ATP [cytosol] + H2O [cytosol] => Adenosylcobalamin [cytosol] + ADP [cytosol] + H+ [cytosol] + phosphate [cytosol]
   Genes: 1105257.3.1453_58.peg

72. L-alanyl-L-aspartate transport via ABC system
   L-alanyl-L-aspartate [extracellular space] + ATP [cytosol] + H2O [cytosol] => ADP [cytosol] + L-alanyl-L-aspartate [cytosol] + H+ [cytosol] + phosphate [cytosol]
   Genes: SAG0057_RS111555 or (SAG0057_RS111545 or SAG0057_RS118005) or (SAG0057_RS111550 or SAG0057_RS118010) or (SAG0057_RS112430 or SAG0057_RS111535)

73. L-alanyl-L-glutamine transport via ABC system
   L-alanyl-L-glutamine [extracellular space] + ATP [cytosol] + H2O [cytosol] => ADP [cytosol] + L-alanyl-L-glutamine [cytosol] + H+ [cytosol] + phosphate [cytosol]
   Genes: SAG0057_RS111555 or (SAG0057_RS118005 or SAG0057_RS111545) or (SAG0057_RS111550 or SAG0057_RS118010) or (SAG0057_RS112430 or SAG0057_RS111535)

74. L-alanyl-L-glutamate transport via ABC system
   L-alanyl-L-glutamate [extracellular space] + ATP [cytosol] + H2O [cytosol] => ADP [cytosol] + L-alanyl-L-glutamate [cytosol] + H+ [cytosol] + phosphate [cytosol]
   Genes: SAG0057_RS111555 or (SAG0057_RS111545 or SAG0057_RS118005) or (SAG0057_RS118010 or SAG0057_RS111550) or (SAG0057_RS112430 or SAG0057_RS111535)

75. L-alanylglycine transport via ABC system
   L-alanylglycine [extracellular space] + ATP [cytosol] + H2O [cytosol] => ADP [cytosol] + L-alanylglycine [cytosol] + H+ [cytosol] + phosphate [cytosol]
   Genes: SAG0057_RS111555 or (SAG0057_RS118005 or SAG0057_RS111545) or (SAG0057_RS118010 or SAG0057_RS111550) or (SAG0057_RS112430 or SAG0057_RS111535)

76. L-alanyl-L-histidine transport via ABC system
   L-alanyl-L-histidine [extracellular space] + ATP [cytosol] + H2O [cytosol] => ADP [cytosol] + L-alanyl-L-histidine [cytosol] + H+ [cytosol] + phosphate [cytosol]
   Genes: SAG0057_RS111555 or (SAG0057_RS118005 or SAG0057_RS111545) or (SAG0057_RS111550 or SAG0057_RS118010) or (SAG0057_RS111535 or SAG0057_RS112430)

77. L-alanyl-L-leucine transport via ABC system
   L-alanyl-L-leucine [extracellular space] + ATP [cytosol] + H2O [cytosol] => ADP [cytosol] + L-alanyl-L-leucine [cytosol] + H+ [cytosol] + phosphate [cytosol]
   Genes: SAG0057_RS111555 or (SAG0057_RS118005 or SAG0057_RS111545) or (SAG0057_RS118010 or SAG0057_RS111550) or (SAG0057_RS111535 or SAG0057_RS112430)

78. L-alanyl-L-threonine transport via ABC system
   L-alanyl-L-threonine [extracellular space] + ATP [cytosol] + H2O [cytosol] => ADP [cytosol] + L-alanyl-L-threonine [cytosol] + H+ [cytosol] + phosphate [cytosol]
   Genes: SAG0057_RS111555 or (SAG0057_RS111545 or SAG0057_RS118005) or (SAG0057_RS111550 or SAG0057_RS118010) or (SAG0057_RS112430 or SAG0057_RS111535)

79. L-Alanine Reversible Transport via Proton Symport
   L-alanine [extracellular space] + H+ [extracellular space] <=> L-alanine [cytosol] + H+ [cytosol]

80. transport of D-Glucuronate 4-Hydroxyalprazolam Glucuronide
   4-Hydroxyalprazolam Glucuronide [extracellular space] => 4-Hydroxyalprazolam Glucuronide [cytosol]
   Genes: 1105257.3.1393_58.peg

81. beta-glucuronidase reaction product export 4-Hydroxyalprazolam
   4-Hydroxyalprazolam [cytosol] => 4-Hydroxyalprazolam [extracellular space]

82. transport of D-Glucuronate Alpha-Hydroxyalprazolam Glucuronide
   Alpha-Hydroxyalprazolam Glucuronide [extracellular space] => Alpha-Hydroxyalprazolam Glucuronide [cytosol]
   Genes: 1105257.3.1393_58.peg

83. beta-glucuronidase reaction product export Alpha-Hydroxyalprazolam
   Alpha-Hydroxyalprazolam [cytosol] => Alpha-Hydroxyalprazolam [extracellular space]

84. transport of D-Glucuronate Desmethylalfentanil Glucuronide (AM14 Glucuronide)
   Desmethylalfentanil Glucuronide (AM14 Glucuronide) [extracellular space] => Desmethylalfentanil Glucuronide (AM14 Glucuronide) [cytosol]
   Genes: 1105257.3.1393_58.peg

85. beta-glucuronidase reaction product export Desmethylalfentanil (AM14)
   Desmethylalfentanil (AM14) [cytosol] => Desmethylalfentanil (AM14) [extracellular space]

86. beta-glucuronidase reaction product export AM1c (cyclosporine)
   AM1c (cyclosporine) [cytosol] => AM1c (cyclosporine) [extracellular space]

87. transport of D-Glucuronate AM1c-glucuronide (cyclosporine)
   AM1c-glucuronide (cyclosporine) [extracellular space] => AM1c-glucuronide (cyclosporine) [cytosol]
   Genes: 1105257.3.1393_58.peg

88. transport of D-Glucuronate N-(4-Hydroxyphenyl)Propanamide Glucuronide (AM5 Glucuronide)
   N-(4-Hydroxyphenyl)Propanamide Glucuronide (AM5 Glucuronide) [extracellular space] => N-(4-Hydroxyphenyl)Propanamide Glucuronide (AM5 Glucuronide) [cytosol]
   Genes: 1105257.3.1393_58.peg

89. beta-glucuronidase reaction product export N-(4-Hydroxyphenyl)Propanamide (AM5)
   N-(4-Hydroxyphenyl)Propanamide (AM5) [cytosol] => N-(4-Hydroxyphenyl)Propanamide (AM5) [extracellular space]

90. transport of D-Glucuronate Desmethylnoralfentanil Glucuronide (AM6 Glucuronide)
   Desmethylnoralfentanil Glucuronide (AM6 Glucuronide) [extracellular space] => Desmethylnoralfentanil Glucuronide (AM6 Glucuronide) [cytosol]
   Genes: 1105257.3.1393_58.peg

91. beta-glucuronidase reaction product export Desmethylnoralfentanil (AM6)
   Desmethylnoralfentanil (AM6) [cytosol] => Desmethylnoralfentanil (AM6) [extracellular space]

92. transport of D-Glucuronate Carboxylamiodarone Glucuronide (M19)
   Carboxylamiodarone Glucuronide (M19) [extracellular space] => Carboxylamiodarone Glucuronide (M19) [cytosol]
   Genes: 1105257.3.1393_58.peg

93. beta-glucuronidase reaction product export Carboxylamiodarone (M12)
   Carboxylamiodarone (M12) [cytosol] => Carboxylamiodarone (M12) [extracellular space]

94. transport of D-Glucuronate Amiodarone Glucuronide (M16)
   Amiodarone Glucuronide (M16) [extracellular space] => Amiodarone Glucuronide (M16) [cytosol]
   Genes: 1105257.3.1393_58.peg

95. beta-glucuronidase reaction product export Amiodarone
   Amiodarone [cytosol] => Amiodarone [extracellular space]

96. transport of D-Glucuronate Amantadine M6 Glucuronide
   Amantadine M6 Glucuronide [extracellular space] => Amantadine M6 Glucuronide [cytosol]
   Genes: 1105257.3.1393_58.peg

97. beta-glucuronidase reaction product export Oxidation Product Of M3 M6
   Oxidation Product Of M3 M6 [cytosol] => Oxidation Product Of M3 M6 [extracellular space]

98. transport of D-Glucuronate 4-Aminobenzoylglycine Glucuronide
   4-Aminobenzoylglycine Glucuronide [extracellular space] => 4-Aminobenzoylglycine Glucuronide [cytosol]
   Genes: 1105257.3.1393_58.peg

99. beta-glucuronidase reaction product export 4-Aminobenzoylglycine
   4-Aminobenzoylglycine [cytosol] => 4-Aminobenzoylglycine [extracellular space]

100. arbutin transport via PEP:Pyr PTS
   Arbutin [extracellular space] + Phosphoenolpyruvate [cytosol] => Arbutin 6-phosphate [cytosol] + Pyruvate [cytosol]
   Genes: (SAG0057_RS113420 or SAG0057_RS116255) and unknown gene and (SAG0057_RS116255 or SAG0057_RS113420) and (SAG0057_RS113420 or SAG0057_RS116255) and SAG0057_RS113265

101. L-arabinose transport via ABC system, EC 3.6.3.17
   L-arabinose [extracellular space] + ATP [cytosol] + H2O [cytosol] => ADP [cytosol] + L-arabinose [cytosol] + H+ [cytosol] + phosphate [cytosol]
   Genes: SAG0057_RS115670

102. L-arginine transport via ABC system, EC 3.6.3.21
   L-arginine [extracellular space] + ATP [cytosol] + H2O [cytosol] => ADP [cytosol] + L-arginine [cytosol] + H+ [cytosol] + phosphate [cytosol]
   Genes: 1105257.3.1894_30.peg

103. Y+Lat2 Utilized Transport
   L-arginine [extracellular space] + Ornithine [cytosol] <=> L-arginine [cytosol] + Ornithine [extracellular space]
   Genes: 1105257.3.105.peg or 1105257.3.168.peg

104. L arginine transport in via proton symport
   L-arginine [extracellular space] + H+ [extracellular space] => L-arginine [cytosol] + H+ [cytosol]

105. arsenobetaine transport in via ABC system
   Arsenobetaine [extracellular space] + ATP [cytosol] + H2O [cytosol] => ADP [cytosol] + Arsenobetaine [cytosol] + H+ [cytosol] + phosphate [cytosol]
   Genes: SAG0057_RS116655 and SAG0057_RS116660 and SAG0057_RS116660

106. arsenobetaine transport in via proton symport
   Arsenobetaine [extracellular space] + H+ [extracellular space] <=> Arsenobetaine [cytosol] + H+ [cytosol]
   Genes: SAG0057_RS115085

107. L-asparagine reversible transport via proton symport
   L-asparagine [extracellular space] + H+ [extracellular space] <=> L-asparagine [cytosol] + H+ [cytosol]

108. L-aspartate reversible transport via proton symport
   L-aspartate [extracellular space] + H+ [extracellular space] <=> L-aspartate [cytosol] + H+ [cytosol]

109. beta-glucuronidase reaction product export atorvastatin-acid
   atorvastatin-acid [cytosol] => atorvastatin-acid [extracellular space]

110. transport of D-Glucuronate atorvastatin-acyl-glucuronide / G2
   atorvastatin-acyl-glucuronide / G2 [extracellular space] => atorvastatin-acyl-glucuronide / G2 [cytosol]
   Genes: 1105257.3.1393_58.peg

111. transport of D-Glucuronate atorvastatin-ether-glucuronide -G1
   atorvastatin-ether-glucuronide -G1 [extracellular space] => atorvastatin-ether-glucuronide -G1 [cytosol]
   Genes: 1105257.3.1393_58.peg

112. transport of D-Glucuronate atorvastatin-lactone-ether-glucuronide / G3
   atorvastatin-lactone-ether-glucuronide / G3 [extracellular space] => atorvastatin-lactone-ether-glucuronide / G3 [cytosol]
   Genes: 1105257.3.1393_58.peg

113. beta-glucuronidase reaction product export atorvastatin-lactone
   atorvastatin-lactone [cytosol] => atorvastatin-lactone [extracellular space]

114. transport of D-Glucuronate Bis-(P-Hydroxy-Phenyl)-Pyridyl-2-Methane Glucuronide
   Bis-(P-Hydroxy-Phenyl)-Pyridyl-2-Methane Glucuronide [extracellular space] => Bis-(P-Hydroxy-Phenyl)-Pyridyl-2-Methane Glucuronide [cytosol]
   Genes: 1105257.3.1393_58.peg

115. beta-glucuronidase reaction product export (Bis-(P-Hydroxyphenyl)-Pyridyl-2-Methane
   (Bis-(P-Hydroxyphenyl)-Pyridyl-2-Methane [cytosol] => (Bis-(P-Hydroxyphenyl)-Pyridyl-2-Methane [extracellular space]

116. beta-glucuronidase reaction product export BILR 355
   BILR 355 [cytosol] => BILR 355 [extracellular space]

117. transport of D-Glucuronate BILR M10
   BILR M10 [extracellular space] => BILR M10 [cytosol]
   Genes: 1105257.3.1393_58.peg

118. transport of D-Glucuronate BILR M12
   BILR M12 [extracellular space] => BILR M12 [cytosol]
   Genes: 1105257.3.1393_58.peg

119. beta-glucuronidase reaction product export BILR M14
   BILR M14 [cytosol] => BILR M14 [extracellular space]

120. transport of D-Glucuronate BILR M15
   BILR M15 [extracellular space] => BILR M15 [cytosol]
   Genes: 1105257.3.1393_58.peg

121. transport of D-Glucuronate BILR M16
   BILR M16 [extracellular space] => BILR M16 [cytosol]
   Genes: 1105257.3.1393_58.peg

122. beta-glucuronidase reaction product export BILR M7
   BILR M7 [cytosol] => BILR M7 [extracellular space]

123. transport of D-Glucuronate Bosentan Glucuronide
   Bosentan Glucuronide [extracellular space] => Bosentan Glucuronide [cytosol]
   Genes: 1105257.3.1393_58.peg

124. beta-glucuronidase reaction product export Bosentan
   Bosentan [cytosol] => Bosentan [extracellular space]

125. Biotin transport via ABC system
   ATP [cytosol] + Biotin [extracellular space] + H2O [cytosol] => ADP [cytosol] + Biotin [cytosol] + H+ [cytosol] + phosphate [cytosol]
   Genes: 1105257.3.204_16.peg

126. transport of D-Glucuronate Benzoic acid glucuronide
   Benzoic Acid Glucuronide [extracellular space] => Benzoic Acid Glucuronide [cytosol]
   Genes: 1105257.3.1393_58.peg

127. beta-glucuronidase reaction product export Benzoate
   benzoate [cytosol] => benzoate [extracellular space]

128. Transport of D-Glucuronate (in),S-carboxy ibuprofen glucuronide
   S-carboxy ibuprofen glucuronide [extracellular space] => S-carboxy ibuprofen glucuronide [cytosol]
   Genes: 1105257.3.1393_58.peg

129. beta-glucuronidase reaction product export,S-carboxy ibuprofen
   S-carboxy ibuprofen [cytosol] => S-carboxy ibuprofen [extracellular space]

130. Calcium transport via proton antiport, irreversible
   calcium(2+) [extracellular space] + H+ [cytosol] => calcium(2+) [cytosol] + H+ [extracellular space]

131. transport of D-Glucuronate Carbamazepine Glucuronide
   Carbamazepine Glucuronide [extracellular space] => Carbamazepine Glucuronide [cytosol]
   Genes: 1105257.3.1393_58.peg

132. beta-glucuronidase reaction product export Carbamazepine
   Carbamazepine [cytosol] => Carbamazepine [extracellular space]

133. transport of D-Glucuronate CD6168 Glucuronide
   CD6168 Glucuronide [extracellular space] => CD6168 Glucuronide [cytosol]
   Genes: 1105257.3.1393_58.peg

134. beta-glucuronidase reaction product export CD6168
   CD6168 [cytosol] => CD6168 [extracellular space]

135. cellobiose transport via PEPPyr PTS
   cellobiose [extracellular space] + Phosphoenolpyruvate [cytosol] => 6-Phospho-beta-D-glucosyl-(1,4)-D-glucose [cytosol] + Pyruvate [cytosol]
   Genes: (SAG0057_RS116485 and SAG0057_RS116475) or SAG0057_RS116480

136. L-cysteinylglycine transport via ABC system
   ATP [cytosol] + L-cysteinylglycine [extracellular space] + H2O [cytosol] => ADP [cytosol] + L-cysteinylglycine [cytosol] + H+ [cytosol] + phosphate [cytosol]
   Genes: SAG0057_RS111555 or (SAG0057_RS111545 or SAG0057_RS118005) or (SAG0057_RS118010 or SAG0057_RS111550) or (SAG0057_RS111535 or SAG0057_RS112430)

137. transport of D-Glucuronate Chloramphenicol 3-Glucuronide
   Chloramphenicol 3-Glucuronide [extracellular space] => Chloramphenicol 3-Glucuronide [cytosol]
   Genes: 1105257.3.1393_58.peg

138. choline transport via ABC system
   ATP [cytosol] + Choline [extracellular space] + H2O [cytosol] => ADP [cytosol] + Choline [cytosol] + H+ [cytosol] + phosphate [cytosol]
   Genes: SAG0057_RS111175 and SAG0057_RS111170 and SAG0057_RS111165 and SAG0057_RS111180

139. Choline ABC transport
   ATP [cytosol] + Choline sulfate [extracellular space] + H2O [cytosol] => ADP [cytosol] + Choline sulfate [cytosol] + H+ [cytosol] + phosphate [cytosol]
   Genes: SAG0057_RS111170 and SAG0057_RS111175 and SAG0057_RS111165 and SAG0057_RS111180

140. transport of D-Glucuronate Carboxycelecoxib Glucuronide
   Carboxycelecoxib Glucuronide [extracellular space] => Carboxycelecoxib Glucuronide [cytosol]
   Genes: 1105257.3.1393_58.peg

141. beta-glucuronidase reaction product export Carboxycelecoxib
   Carboxycelecoxib [cytosol] => Carboxycelecoxib [extracellular space]

142. transport of D-Glucuronate Celecoxib Glucuronide
   Celecoxib Glucuronide [extracellular space] => Celecoxib Glucuronide [cytosol]
   Genes: 1105257.3.1393_58.peg

143. beta-glucuronidase reaction product export Celecoxib
   Celecoxib [cytosol] => Celecoxib [extracellular space]

144. beta-glucuronidase reaction product export Clopidogrel Carboxylic Acid
   Clopidogrel Carboxylic Acid [cytosol] => Clopidogrel Carboxylic Acid [extracellular space]

145. transport of D-Glucuronate Clopidogrel Acyl-Beta-D-Glucuronide
   Clopidogrel Acyl-Beta-D-Glucuronide [extracellular space] => Clopidogrel Acyl-Beta-D-Glucuronide [cytosol]
   Genes: 1105257.3.1393_58.peg

146. CO2 Transporter via Diffusion
   CO2 [extracellular space] <=> CO2 [cytosol]

147. cobalt transport in/out via permease (no H+)
   Co2+ [cytosol] <=> Co2+ [extracellular space]
   Genes: SAG0057_RS117155 or SAG0057_RS119705 or SAG0057_RS113010

148. L-carnitine transport via ABC system
   ATP [cytosol] + L-Carnitine [extracellular space] + H2O [cytosol] => ADP [cytosol] + L-Carnitine [cytosol] + H+ [cytosol] + phosphate [cytosol]
   Genes: SAG0057_RS111170 and SAG0057_RS111175 and SAG0057_RS111180 and SAG0057_RS111165

149. beta-glucuronidase reaction product export cerivastatin-M1
   cerivastatin-M1 [cytosol] => cerivastatin-M1 [extracellular space]

150. beta-glucuronidase reaction product export cerivastatin-M23
   cerivastatin-M23 [cytosol] => cerivastatin-M23 [extracellular space]

151. Crotono-betaine ABC transport
   ATP [cytosol] + crotonobetaine [extracellular space] + H2O [cytosol] => ADP [cytosol] + crotonobetaine [cytosol] + H+ [cytosol] + phosphate [cytosol]
   Genes: SAG0057_RS116660 and SAG0057_RS116660 and SAG0057_RS116655

152. transport of D-Glucuronate cerivastatin-M1-glucuronide
   cerivastatin-M1-glucuronide [extracellular space] => cerivastatin-M1-glucuronide [cytosol]
   Genes: 1105257.3.1393_58.peg

153. transport of D-Glucuronate cerivastatin-M23-glucuronide
   cerivastatin-M23-glucuronide [extracellular space] => cerivastatin-M23-glucuronide [cytosol]
   Genes: 1105257.3.1393_58.peg

154. L-cysteine transport via ABC system, EC 3.6.3.21
   ATP [cytosol] + L-cysteine [extracellular space] + H2O [cytosol] => ADP [cytosol] + L-cysteine [cytosol] + H+ [cytosol] + phosphate [cytosol]
   Genes: 1105257.3.650_19.peg or 1105257.3.886_20.peg or 1105257.3.887_19.peg

155. transport of D-Glucuronate Deaminated Amiodarone Glucuronide (M14)
   Deaminated Amiodarone Glucuronide (M14) [extracellular space] => Deaminated Amiodarone Glucuronide (M14) [cytosol]
   Genes: 1105257.3.1393_58.peg

156. beta-glucuronidase reaction product export Deaminated Amiodarone (M5)
   Deaminated Amiodarone (M5) [cytosol] => Deaminated Amiodarone (M5) [extracellular space]

157. diacetyl transport out via proton antiport
   Diacetyl [cytosol] + H+ [extracellular space] => Diacetyl [extracellular space] + H+ [cytosol]

158. M-diaminopimelic acid ABC transport
   meso-2,6-Diaminoheptanedioate [extracellular space] + ATP [cytosol] + H2O [cytosol] => meso-2,6-Diaminoheptanedioate [cytosol] + ADP [cytosol] + H+ [cytosol] + phosphate [cytosol]

159. transport of D-Glucuronate Diclofenac Acyl Glucuronide
   Diclofenac Acyl Glucuronide [extracellular space] => Diclofenac Acyl Glucuronide [cytosol]
   Genes: 1105257.3.1393_58.peg

160. beta-glucuronidase reaction product export Diclofenac
   Diclofenac [cytosol] => Diclofenac [extracellular space]